One subsystem of L_paracasei (cdanielmachado/carveme_paper), a genome-scale metabolic model of an organism or community that the file does not name: 3 reactions and 9 genes.
The model file names no subsystems; reactions are grouped by the subsystem or pathway that their identifiers have in BiGG, VMH, KEGG or MetaCyc, so a group may be only a fragment of its pathway.

reaction | equation | compartment | EC | gene rule | PMID
L-arginine transport via ABC system | ATP [cytosol] + H2O [cytosol] + L-Arginine [extracellular space] → ADP [cytosol] + L-Arginine [cytosol] + H+ [cytosol] + Phosphate [cytosol] | several | 3.6.3.21 | ATCCSD5275_02270 and ATCCSD5275_02272 and ATCCSD5275_02703 | -
L-lysine transport via ABC system | ATP [cytosol] + H2O [cytosol] + L-Lysine [extracellular space] → ADP [cytosol] + H+ [cytosol] + L-Lysine [cytosol] + Phosphate [cytosol] | several | 3.6.3.21 | ATCCSD5275_00771 | -
L-threonine transport via ABC system | ATP [cytosol] + H2O [cytosol] + L-Threonine [extracellular space] → ADP [cytosol] + H+ [cytosol] + Phosphate [cytosol] + L-Threonine [cytosol] | several | - | ATCCSD5275_00571 and ATCCSD5275_00572 and ATCCSD5275_00573 and ATCCSD5275_00574 and ATCCSD5275_00575 | -

Subsystem: ATP-driven transport